Glutathione metabolism in Francisella tularensis subsp. tularensis SCHU S4
Subsystem of Francisella tularensis subsp. tularensis Schu 4 (ModelSEED/ProjectNotebooks), a genome-scale metabolic model of Francisella tularensis subsp. tularensis SCHU S4. It holds 5 reactions and 8 genes.
The model file names no subsystems; reactions are grouped by the subsystem or pathway that their identifiers have in BiGG, VMH, KEGG or MetaCyc, so a group may be only a fragment of its pathway.

1. gamma-L-Glutamyl-L-cysteine:glycine ligase (ADP-forming), EC 6.3.2.3
   Glycine + gamma-Glutamylcysteine + ATP -> Phosphate + H+ + ADP + GSH  (cytosol)
   Genes: peg_315

2. glutathione hydralase (periplasmic), EC 2.3.2.2, 3.4.19.13
   H2O + GSH <-> L-Glutamate + Cys-Gly  (cytosol)
   Genes: peg_1367

3. L-Glutamate:L-cysteine gamma-ligase (ADP-forming), EC 6.3.2.2
   ATP + L-Glutamate + L-Cysteine -> gamma-Glutamylcysteine + Phosphate + H+ + ADP  (cytosol)
   Genes: peg_916

4. membrane alanyl aminopeptidase, EC 3.4.11.1, 3.4.11.2, 3.4.11.23
   H2O + Cys-Gly <-> Glycine + L-Cysteine  (cytosol)
   Genes: peg_1594 or peg_971 or peg_1144 or peg_940

5. glutathione:NADP+ oxidoreductase, EC 1.6.4.2, 1.8.1.7
   NADP + 2 GSH <-> H+ + NADPH + Oxidized glutathione  (cytosol)
   Genes: peg_1000